One subsystem of Lactobacillus agilis DSM 20509 (Tjmoutinho/Lactobacillus), a genome-scale metabolic model of Ligilactobacillus agilis DSM 20509: 17 reactions and 25 genes.
The model file names no subsystems; reactions are grouped by the subsystem or pathway that their identifiers have in BiGG, VMH, KEGG or MetaCyc, so a group may be only a fragment of its pathway.

1. ATP:L-aspartate 4-phosphotransferase, EC 2.7.2.4
   ATP + L-Aspartate <=> ADP + 4-Phospho-L-aspartate  (cytosol)
   Genes: (1423718_._3_._peg_._1652 or 1423718_._3_._peg_._1653 or 1423718_._3_._peg_._1655 or 1423718_._3_._peg_._181 or 1423718_._3_._peg_._185) or 1423718_._3_._peg_._764

2. L-Aspartate-4-semialdehyde:NADP+ oxidoreductase (phosphorylating), EC 1.2.1.11
   NADPH + H+ + 4-Phospho-L-aspartate => NADP + Phosphate + L-Aspartate4-semialdehyde  (cytosol)
   Genes: 1423718_._3_._peg_._1717 or 1423718_._3_._peg_._1717

3. L-Homoserine:NAD+ oxidoreductase, EC 1.1.1.3
   NAD + L-Homoserine <=> NADH + H+ + L-Aspartate4-semialdehyde  (cytosol)
   Genes: 1423718_._3_._peg_._255 or 1423718_._3_._peg_._255

4. L-Homoserine:NADP+ oxidoreductase, EC 1.1.1.3
   NADP + L-Homoserine <=> NADPH + H+ + L-Aspartate4-semialdehyde  (cytosol)
   Genes: 1423718_._3_._peg_._255 or 1423718_._3_._peg_._255

5. ATP:(R)-glycerate 3-phosphotransferase, EC 2.7.1.31
   ATP + Glycerate <=> ADP + H+ + 3-Phosphoglycerate  (cytosol)
   Genes: 1423718_._3_._peg_._2087 or 1423718_._3_._peg_._1620

6. 3-Phospho-D-glycerate:NAD+ 2-oxidoreductase, EC 1.1.1.95
   NAD + 3-Phosphoglycerate <=> NADH + H+ + 3-Phosphonooxypyruvate  (cytosol)
   Genes: 1423718_._3_._peg_._1948

7. 3-Phosphoserine:2-oxoglutarate aminotransferase, EC 2.6.1.52
   2-Oxoglutarate + phosphoserine <=> L-Glutamate + 3-Phosphonooxypyruvate  (cytosol)
   Genes: 1423718_._3_._peg_._1949

8. ATP:L-homoserine O-phosphotransferase, EC 2.7.1.39
   ATP + L-Homoserine <=> ADP + H+ + O-Phospho-L-homoserine  (cytosol)
   Genes: 1423718_._3_._peg_._256

9. O-phospho-L-homoserine phosphate-lyase (adding water;L-threonine-forming), EC 4.2.3.1, 4.2.99.2
   H2O + O-Phospho-L-homoserine => Phosphate + L-Threonine  (cytosol)
   Genes: 1423718_._3_._peg_._254

10. L-Arginine:glycine amidinotransferase, EC 2.1.4.1
   Glycine + L-Arginine <=> Ornithine + Glycocyamine  (cytosol)
   Genes: 1423718_._3_._peg_._2019

11. rxn12191, EC 1.1.1.-, 1.1.1.1
   NADP + Choline <=> NADPH + H+ + Betaine aldehyde  (cytosol)
   Genes: 1423718_._3_._peg_._1357 or 1423718_._3_._peg_._2045 or 1423718_._3_._peg_._489

12. choline dehydrogenase, EC 1.1.1.1
   NAD + Choline <=> NADH + H+ + Betaine aldehyde  (cytosol)
   Genes: 1423718_._3_._peg_._1357 or 1423718_._3_._peg_._2045 or 1423718_._3_._peg_._489

13. L-cystathionine cysteine-lyase (deaminating; 2-oxobutanoate-forming), EC 4.4.1.1
   H2O + Cystathionine => NH3 + L-Cysteine + 2-Oxobutyrate  (cytosol)
   Genes: 1423718_._3_._peg_._1423

14. L-serine hydro-lyase (adding hydrogen sulfide, L-cysteine-forming), EC 4.2.1.22
   L-Serine + H+ + H2S <=> H2O + L-Cysteine  (cytosol)
   Genes: 1423718_._3_._peg_._1422

15. L-serine ammonia-lyase, EC 4.2.1.13, 4.3.1.17, 4.3.1.19
   L-Serine => NH3 + Pyruvate  (cytosol)
   Genes: (1423718_._3_._peg_._1851 or 1423718_._3_._peg_._1852) and 1423718_._3_._peg_._1850

16. 5,10-Methylenetetrahydrofolate:glycine hydroxymethyltransferase, EC 2.1.2.1
   H2O + Glycine + 5-10-Methylenetetrahydrofolate <=> L-Serine + Tetrahydrofolate  (cytosol)
   Genes: 1423718_._3_._peg_._1348

17. S-aminomethyldihydrolipoylprotein:(6S)-tetrahydrofolate aminomethyltransferase (ammonia-forming), EC 2.1.2.10
   Tetrahydrofolate + S-Aminomethyldihydrolipoylprotein => NH3 + 5-10-Methylenetetrahydrofolate + Dihydrolipolprotein  (cytosol)
   Genes: 1423718_._3_._peg_._589

Genes: 1423718_._3_._peg_._1851, 1423718_._3_._peg_._1852, 1423718_._3_._peg_._1850, 1423718_._3_._peg_._1652, 1423718_._3_._peg_._1653, 1423718_._3_._peg_._1655, 1423718_._3_._peg_._181, 1423718_._3_._peg_._185, 1423718_._3_._peg_._764, 1423718_._3_._peg_._2087, 1423718_._3_._peg_._1620, 1423718_._3_._peg_._1348, 1423718_._3_._peg_._255, 1423718_._3_._peg_._1717, 1423718_._3_._peg_._256, 1423718_._3_._peg_._2019, 1423718_._3_._peg_._1357, 1423718_._3_._peg_._2045, 1423718_._3_._peg_._489, 1423718_._3_._peg_._254, 1423718_._3_._peg_._1422, 1423718_._3_._peg_._1948, 1423718_._3_._peg_._589, 1423718_._3_._peg_._1423, 1423718_._3_._peg_._1949

Subsystem: Glycine, serine and threonine metabolism